pyruvate fermentation to acetoin III in an organism or community that the file does not name
Subsystem of GCA_900200035.1 (dienerlab/2026_strain_course), a genome-scale metabolic model of an organism or community that the file does not name. It holds 5 reactions and 10 genes.

1. pyruvate:thiamin diphosphate acetaldehydetransferase (decarboxylating), EC 1.2.4.1
   H+ + Pyruvate + TPP -> CO2 + 2-Hydroxyethyl-ThPP  (cytosol)
   Genes: (FZTC01000003_1_12 or FZTC01000007_1_4 or FZTC01000014_1_234 or FZTC01000015_1_320 or FZTC01000015_1_840 or FZTC01000019_1_692) and (FZTC01000014_1_235 or FZTC01000019_1_315) and FZTC01000019_1_314

2. rxn00544, EC 4.1.1.1
   TPP + Acetaldehyde <-> 2-Hydroxyethyl-ThPP  (cytosol)
   Genes: FZTC01000022_1_270

3. pyruvate carboxy-lyase (acetaldehyde-forming), EC 4.1.1.1
   H+ + Pyruvate -> CO2 + Acetaldehyde  (cytosol)
   Genes: FZTC01000022_1_270

4. pyruvate decarboxylase (acetoin-forming)
   H+ + Pyruvate + Acetaldehyde -> CO2 + ACTN  (cytosol)
   Genes: FZTC01000003_1_12 or FZTC01000015_1_840 or FZTC01000022_1_270

5. 4-Methyl-2-oxopentanoate decarboxylase, EC 4.1.1.72
   H+ + 4MOP -> CO2 + 3-Methylbutanal  (cytosol)
   Genes: FZTC01000022_1_270

Genes: FZTC01000003_1_12, FZTC01000007_1_4, FZTC01000014_1_234, FZTC01000015_1_320, FZTC01000015_1_840, FZTC01000019_1_692, FZTC01000014_1_235, FZTC01000019_1_315, FZTC01000019_1_314, FZTC01000022_1_270